One subsystem of ArabidopsisCoreModel (emilpaulitz/PCM), a genome-scale metabolic model of Arabidopsis thaliana: 6 reactions and 2 genes.

- NADP+ + Pyridoxine ⇌ H+ + NADPH + Pyridoxal in the chloroplast. pyridoxine:NADP+ 4-oxidoreductase (EC 1.1.1.65), encoded by PLR1 [At5g53580]. Imported from aragem model, gpr from Uniprot
- H+ + ATP + Pyridoxal → ADP + Pyridoxal phosphate in the chloroplast. ATP:pyridoxal 5'-phosphotransferase (EC 2.7.1.35), no gene assigned. Imported from aragem model, gpr from Uniprot
- H+ + ATP + Pyridoxine → ADP + Pyridoxine phosphate in the chloroplast. ATP:pyridoxine 5'-phosphotransferase (EC 2.7.1.35), no gene assigned. Imported from aragem model, gpr from Uniprot
- O2 + Pyridoxine phosphate → Hydrogen peroxide + Pyridoxal phosphate in the chloroplast. pyridoxine 5'-phosphate:oxygen oxidoreductase (EC 1.4.3.5), encoded by PPOX [At5g49970]. Imported from aragem model, gpr from Uniprot
- H+ + ATP + Pyridoxamine → ADP + Pyridoxamine phosphate in the chloroplast. ATP:pyridoxal 5'-phosphotransferase (EC 2.7.1.35), no gene assigned. Imported from aragem model, gpr from Uniprot
- H2O + H+ + O2 + Pyridoxamine phosphate → Ammonia + Hydrogen peroxide + Pyridoxal phosphate in the chloroplast. pyridoxamine-5'-phosphate:oxygen oxidoreductase (deaminating) (EC 1.4.3.5), encoded by PPOX [At5g49970]. Imported from aragem model, gpr from Uniprot

Subsystem: Vitamin B6 metabolism,MetaCyc:pyridoxal 5'-phosphate salvage II (plants),MetaCyc:pyridoxal 5'-phosphate salvage I